Cardiolipin Biosynthesis CL(18:4(6Z,9Z,12Z,15Z)/20:4(5Z,8Z,11Z,14Z)/18:2(9Z,12Z)/14:0) (SMP0250019)

Organism: Homo sapiens
Category: Metabolite Pathway / Metabolic

Description:
Cardiolipin (CL) is an important component of the inner mitochondrial membrane where it constitutes about 20% of the total lipid composition. It is essential for the optimal function of numerous enzymes that are involved in mitochondrial energy metabolism (Wikipedia). Cardiolipin biosynthesis occurs mainly in the mitochondria, but there also exists an alternative synthesis route for CDP-diacylglycerol that takes place in the endoplasmic reticulum. This second route may supplement this pathway. All membrane-localized enzymes are coloured dark green in the image. First, dihydroxyacetone phosphate (or glycerone phosphate) from glycolysis is used by the cytosolic enzyme glycerol-3-phosphate dehydrogenase [NAD(+)] to synthesize sn-glycerol 3-phosphate. Second, the mitochondrial outer membrane enzyme glycerol-3-phosphate acyltransferase esterifies an acyl-group to the sn-1 position of sn-glycerol 3-phosphate to form 1-acyl-sn-glycerol 3-phosphate (lysophosphatidic acid or LPA). Third, the enzyme 1-acyl-sn-glycerol-3-phosphate acyltransferase converts LPA into phosphatidic acid (PA or 1,2-diacyl-sn-glycerol 3-phosphate) by esterifying an acyl-group to the sn-2 position of the glycerol backbone. PA is then transferred to the inner mitochondrial membrane to continue cardiolipin synthesis. Fourth, magnesium-dependent phosphatidate cytidylyltransferase catalyzes the conversion of PA into CDP-diacylglycerol. Fifth, CDP-diacylglycerol--glycerol-3-phosphate 3-phosphatidyltransferase synthesizes phosphatidylglycerophosphate (PGP). Sixth, phosphatidylglycerophosphatase and protein-tyrosine phosphatase dephosphorylates PGP to form phosphatidylglycerol (PG). Last, cardiolipin synthase catalyzes the synthesis of cardiolipin by transferring a phosphatidyl group from a second CDP-diacylglycerol to PG. It requires a divalent metal cation cofactor.

Reactions among these elements:
1. Dihydroxyacetone phosphate + NADH => Glycerol 3-phosphate + NAD; catalyst: Glycerol-3-phosphate dehydrogenase [NAD(+)], cytoplasmic (GPD1)
2. Stearidonoyl-CoA + Glycerol 3-phosphate => Coenzyme A + LysoPA(18:4(6Z,9Z,12Z,15Z)/0:0); catalyst: Glycerol-3-phosphate acyltransferase (GPAM)
3. LysoPA(18:4(6Z,9Z,12Z,15Z)/0:0) + Arachidonyl-CoA => Coenzyme A + PA(18:4(6Z,9Z,12Z,15Z)/20:4(5Z,8Z,11Z,14Z)); catalyst: 1-Acyl-sn-glycerol-3-phosphate acyltransferase epsilon

Proteins:
Glycerol-3-phosphate dehydrogenase [NAD(+)], cytoplasmic (GPD1, P21695); 1-Acyl-sn-glycerol-3-phosphate acyltransferase epsilon (AGPAT5, Q9NUQ2); Phosphatidate cytidylyltransferase 2 (CDS2, O95674); CDP-diacylglycerol--glycerol-3-phosphate 3-phosphatidyltransferase, mitochondrial (PGS1, Q32NB8); Phosphatidylglycerophosphatase and protein-tyrosine phosphatase 1 (PTPMT1, Q8WUK0); Cardiolipin synthase (CRLS1, Q9UJA2); Glycerol-3-phosphate acyltransferase

Genes in the diagram:
GPAM

Metabolites:
Arachidonyl-CoA; Coenzyme A; Cytidine monophosphate; Cytidine triphosphate; Dihydroxyacetone phosphate; Glycerol 3-phosphate; Hydrogen Ion; LysoPA(18:4(6Z,9Z,12Z,15Z)/0:0); NAD; NADH; PA(18:4(6Z,9Z,12Z,15Z)/20:4(5Z,8Z,11Z,14Z)); PG(16:0/16:0); Phosphate; Pyrophosphate; Stearidonoyl-CoA; Water

References:
PMID 16678169, PMID 21173190, PMID 22409430, PMID 18238778, PMID 16460752, PMID 24549054, PMID 7772607, PMID 14702039, PMID 17974005